544580.0 (lanl/friendlyNets): Pentose phosphate pathway
Organism: Actinomyces oris
12 reactions and 13 genes.
The model file names no subsystems; reactions are grouped by the subsystem or pathway that their identifiers have in BiGG, VMH, KEGG or MetaCyc, so a group may be only a fragment of its pathway.

reaction | equation | compartment | EC | gene rule | PMID
rxn00772_c0: ATP:D-ribose 5-phosphotransferase | D-Ribose + ATP => ADP + H+ + ribose-5-phosphate | cytosol | 2.7.1.15 | WP_236750011.1 or WP_060957322.1 | -
rxn00777_c0: D-ribose-5-phosphate aldose-ketose-isomerase | ribose-5-phosphate <=> D-Ribulose5-phosphate | cytosol | 5.3.1.6 | WP_060957354.1 or WP_060957612.1 or WP_060957352.1 | -
rxn01116_c0: D-Ribulose-5-phosphate 3-epimerase | D-Ribulose5-phosphate <=> D-Xylulose5-phosphate | cytosol | 5.1.3.1 | WP_060957894.1 | -
rxn01200_c0: Sedoheptulose-7-phosphate:D-glyceraldehyde-3-phosphate glycolaldehyde transferase | Glyceraldehyde3-phosphate + Sedoheptulose7-phosphate <=> ribose-5-phosphate + D-Xylulose5-phosphate | cytosol | 2.2.1.1 | WP_060956692.1 | -
rxn00770_c0: ATP:D-ribose-5-phosphate diphosphotransferase | ATP + ribose-5-phosphate <=> AMP + H+ + PRPP | cytosol | 2.7.6.1 | WP_010613874.1 | -
rxn03643_c0: D-arabino-hex-3-ulose-6-phosphate formaldehyde-lyase (D-ribulose-5-phosphate-forming) | Formaldehyde + D-Ribulose5-phosphate => D-arabino-6-Phospho-hex-3-ulose | cytosol | 4.1.2.43 | - | -
rxn16622_c0: D-arabino-hex-3-ulose-6-phosphate isomerase | D-arabino-6-Phospho-hex-3-ulose => 6-O-phosphonato-beta-D-fructofuranose | cytosol | 5.3.1.27 | - | -
rxn01476_c0: 6-Phospho-D-glucono-1,5-lactone lactonohydrolase | 6-phospho-D-glucono-1-5-lactone + H2O => H+ + 6-Phospho-D-gluconate | cytosol | 3.1.1.31 | WP_081093164.1 | -
rxn01115_c0: 6-Phospho-D-gluconate:NADP+ 2-oxidoreductase (decarboxylating) | NADP + 6-Phospho-D-gluconate => NADPH + CO2 + D-Ribulose5-phosphate | cytosol | 1.1.1.351, 1.1.1.44 | WP_060957926.1 | -
rxn00784_c0: 2-deoxy-D-ribose-5-phosphate acetaldehyde-lyase (D-glyceraldehyde-3-phosphate-forming) | deoxyribose-5-phosphate <=> Acetaldehyde + Glyceraldehyde3-phosphate | cytosol | 4.1.2.4 | WP_060956547.1 or WP_080553338.1 | -
rxn01333_c0: sedoheptulose-7-phosphate:D-glyceraldehyde-3-phosphate glyceronetransferase | Sedoheptulose7-phosphate + Glyceraldehyde3-phosphate <=> D-fructose-6-phosphate + D-Erythrose4-phosphate | cytosol | 2.2.1.2 | WP_060956612.1 | -
rxn01987_c0: Deoxyribokinase | ADP + H+ + deoxyribose-5-phosphate <=> Thyminose + ATP | cytosol | 2.7.1.15 | WP_236750011.1 or WP_060957322.1 | -